Degradation of flavonoids - Variovorax sp. PAMC 28711
KEGG pathway vaa00946
Organism: Variovorax sp. PAMC 28711 (Prokaryotes > Bacteria > Betaproteobacteria > Variovorax)
Genes are placed on KEGG's reference pathway by orthology. The organism may not use every step.
Class: Metabolism > Biosynthesis of other secondary metabolites

Reactions:
Daidzin => Daidzein. Daidzin + H2O <=> Daidzein + beta-D-Glucose (R13051, EC 3.2.1.21). Catalysed by beta-glucosidase: AX767_17320.
Genistin => Genistein. Genistin + H2O <=> Genistein + beta-D-Glucose (R13052, EC 3.2.1.21). Catalysed by beta-glucosidase: AX767_17320.
Isoquercitrin => Quercetin. Isoquercitrin + H2O <=> Quercetin + beta-D-Glucose (R13065, EC 3.2.1.21). Catalysed by beta-glucosidase: AX767_17320.
Naringenin 7-O-beta-D-glucoside => Naringenin. Naringenin 7-O-beta-D-glucoside + H2O <=> Naringenin + beta-D-Glucose (R13081, EC 3.2.1.21). Catalysed by beta-glucosidase: AX767_17320.
